Glycolysis/gluconeogenesis in Enterococcus faecium E1972
Subsystem of AGORA2 Enterococcus faecium E1972, a genome-scale metabolic model of Enterococcus faecium E1972, version 2.01. It holds 29 reactions and 42 genes.

- H2O + Salicin 6-phosphate -> 2-(Hydroxymethyl)phenol + D-Glucose 6-phosphate in the cytosol. 6-phospho-beta-glucosidase (EC 3.2.1.86), encoded by OK9_RS08360 or OK9_RS08355 or OK9_RS07180 or OK9_RS14995. MetaNetX MNXR68225.
- D-Glucose 6-phosphate <-> beta-D-glucose 6-phosphate in the cytosol. alpha-D-Glucose 6-phosphate ketol-isomerase (EC 5.3.1.9), encoded by OK9_RS09445. MetaNetX MNXR69084.
- beta-D-glucose 6-phosphate <-> D-Fructose 6-phosphate in the cytosol. beta-D-Glucose 6-phosphate ketol-isomerase (EC 5.3.1.9), encoded by OK9_RS09445. MetaNetX MNXR82946.
- ATP + D-Fructose 6-phosphate -> ADP + D-Fructose 1,6-bisphosphate + H+ in the cytosol. Phosphofructokinase (EC 2.7.1.11), encoded by 1138916.3.1418_22.peg. MetaNetX MNXR102507.
- D-Fructose 1,6-bisphosphate <-> Dihydroxyacetone phosphate + Glyceraldehyde 3-phosphate in the cytosol. Fructose-Bisphosphate Aldolase (EC 4.1.2.13), encoded by 1138916.3.1634_5.peg or 1138916.3.2053_5.peg. Rhea 14732; KEGG R01068; MetaNetX MNXR99459.
- Dihydroxyacetone phosphate <-> Glyceraldehyde 3-phosphate in the cytosol. Triose-Phosphate Isomerase (EC 5.3.1.1), encoded by 1138916.3.293_45.peg. KEGG R01015; MetaNetX MNXR104918.
- Glyceraldehyde 3-phosphate + NAD+ + phosphate <-> 3-Phospho-D-glyceroyl phosphate + H+ + NADH in the cytosol. Glyceraldehyde-3-Phosphate Dehydrogenase (EC 1.2.1.12, 1.2.1.59), encoded by 1138916.3.1110_11.peg or 1138916.3.291_11.peg. Rhea 10303; KEGG R01061; MetaNetX MNXR100040.
- 3-Phospho-D-glycerate + ATP <-> 3-Phospho-D-glyceroyl phosphate + ADP in the cytosol. Phosphoglycerate Kinase (EC 2.7.2.3), encoded by 1138916.3.292_30.peg. Rhea 14804; KEGG R01512; MetaNetX MNXR102538.
- D-Fructose 1,6-bisphosphate + H2O -> D-Fructose 6-phosphate + phosphate in the cytosol. Fructose-Bisphosphatase (EC 3.1.3.11), encoded by 1138916.3.264_9.peg. MetaNetX MNXR99465.
- D-Glucose 6-phosphate <-> D-Fructose 6-phosphate in the cytosol. Glucose-6-Phosphate Isomerase (EC 5.3.1.9), encoded by 1138916.3.596_27.peg. MetaNetX MNXR102535.
- beta D-Glucose 1-phosphate <-> beta-D-glucose 6-phosphate in the cytosol. phosphoglucomutase (EC 5.4.2.2), encoded by OK9_RS14530 or OK9_RS07335 or OK9_RS19895 or OK9_RS16215. MetaNetX MNXR6562.
- D-Glucose 1-phosphate <-> D-Glucose 6-phosphate in the cytosol. Phosphoglucomutase (EC 5.4.2.2, 5.4.2.5, 5.4.2.8), encoded by OK9_RS08370. KEGG R08639; MetaNetX MNXR102548.
- H2O + Salicin 6-phosphate -> 2-(Hydroxymethyl)phenol + beta-D-glucose 6-phosphate in the cytosol. Salicin 6 phosphate glucohydrolase (EC 3.2.1.86), encoded by OK9_RS08360 or OK9_RS08355 or OK9_RS07180 or OK9_RS14995. MetaNetX MNXR54928.
- Arbutin 6-phosphate + H2O -> D-Glucose 6-phosphate + Hydroquinone in the cytosol. Arbutin 6-phosphate glucohydrolase (EC 3.2.1.86), encoded by OK9_RS08355 or OK9_RS07180 or OK9_RS08360 or OK9_RS14995. MetaNetX MNXR80352.
- Arbutin 6-phosphate + H2O -> beta-D-glucose 6-phosphate + Hydroquinone in the cytosol. Arbutin 6-phosphate glucohydrolase (EC 3.2.1.86), encoded by OK9_RS08360 or OK9_RS08355 or OK9_RS07180 or OK9_RS14995. MetaNetX MNXR79708.
- Acetate + ATP + CoA -> Acetyl-CoA + AMP + Diphosphate in the cytosol. Acetyl Coenzyme A Synthetase (EC 6.2.1.1), no gene assigned. Rhea 23179; KEGG R00235; MetaNetX MNXR95413.
- S-Acetyldihydrolipoamide + CoA <-> Acetyl-CoA + dihydrolipoamide in the cytosol. pyruvate dehydrogenase (dihydrolipoamide) reversible (EC 2.3.1.12), encoded by OK9_RS12230. MetaNetX MNXR55828.
- dihydrolipoamide + NAD+ -> H+ + lipoamide + NADH in the cytosol. pyruvate dehydrogenase (dihydrolipoamide dehydrogenase) (EC 1.8.1.4), encoded by OK9_RS12225 or OK9_RS06815. MetaNetX MNXR55548.
- Ethanol + NAD+ <-> Acetaldehyde + H+ + NADH in the cytosol. alcohol dehydrogenase (ethanol) (EC 1.1.1.1, 1.1.1.71), encoded by OK9_RS15025 or OK9_RS17255. Rhea 25293; KEGG R00754; MetaNetX MNXR95725.
- 6-Phospho-beta-D-glucosyl-(1,4)-D-glucose + H2O -> D-Glucose 6-phosphate + D-glucose in the cytosol. 6-phospho-beta-glucosidase (EC 3.2.1.86), encoded by OK9_RS08360 or OK9_RS07180 or OK9_RS08355 or OK9_RS14995. MetaNetX MNXR93692.
- beta D-glucose <-> D-glucose in the cytosol. aldose 1-epimerase (glucose), reversible (EC 5.1.3.3), encoded by OK9_RS16060 or OK9_RS19900 or OK9_RS06710 or OK9_RS16220. MetaNetX MNXR93728.
- ATP + D-glucose -> ADP + D-Glucose 6-phosphate + H+ in the cytosol. Hexokinase (D-Glucose:ATP) (EC 2.7.1.1, 2.7.1.2), encoded by OK9_RS09870. Rhea 17828; KEGG R00299; MetaNetX MNXR100612.
- D-Glycerate 2-phosphate <-> H2O + Phosphoenolpyruvate in the cytosol. Enolase (EC 4.2.1.11), encoded by 1138916.3.294_3.peg. Rhea 10167; KEGG R00658; MetaNetX MNXR97932.
- ADP + H+ + Phosphoenolpyruvate -> ATP + Pyruvate in the cytosol. Pyruvate Kinase (EC 2.7.1.40), encoded by 1138916.3.1417_36.peg. Rhea 18160; KEGG R00200; MetaNetX MNXR103371.
- L-lactate + NAD+ <-> H+ + NADH + Pyruvate in the cytosol. L-Lactate Dehydrogenase (EC 1.1.1.27), encoded by OK9_RS11480 or OK9_RS19025. Rhea 23447; KEGG R00703; MetaNetX MNXR101040.
- ATP + D-Fructose 1-phosphate -> ADP + D-Fructose 1,6-bisphosphate + H+ in the cytosol. fructose-1-phosphate kinase (EC 2.7.1.56), encoded by (OK9_RS16930 or OK9_RS13060 or OK9_RS08450) and (OK9_RS13060 or OK9_RS10385 or OK9_RS08450). MetaNetX MNXR2301.
- ATP + beta D-glucose -> ADP + beta-D-glucose 6-phosphate + H+ in the cytosol. ATPD-glucose 6-phosphotransferase (EC 2.7.1.1), encoded by OK9_RS09870. MetaNetX MNXR5673.
- ATP + D-Tagatose 6-phosphate -> ADP + H+ + D-Tagatose 1,6-biphosphate in the cytosol. Phosphofructokinase (EC 2.7.1.11), encoded by ((OK9_RS16930 or OK9_RS13060 or OK9_RS08450) and (OK9_RS13060 or OK9_RS10385 or OK9_RS08450)) or OK9_RS13395. MetaNetX MNXR4173.
- D-Glycerate 2-phosphate <-> 3-Phospho-D-glycerate in the cytosol. Phosphoglycerate Mutase (EC 5.4.2.1, 5.4.2.11, 5.4.2.12), encoded by 1138916.3.170_33.peg or 1138916.3.2169_33.peg or 1138916.3.2378_33.peg or 1138916.3.834_33.peg. Rhea 15904; KEGG R01518; MetaNetX MNXR102547.

Genes: OK9_RS08360, OK9_RS08355, OK9_RS07180, OK9_RS14995, OK9_RS15025, OK9_RS17255, 1138916.3.294_3.peg, 1138916.3.1634_5.peg, 1138916.3.2053_5.peg, 1138916.3.264_9.peg, OK9_RS16930, OK9_RS13060, OK9_RS08450, OK9_RS10385, OK9_RS09445, OK9_RS16060, OK9_RS19900, OK9_RS06710, OK9_RS16220, 1138916.3.1110_11.peg, 1138916.3.291_11.peg, OK9_RS09870, OK9_RS11480, OK9_RS19025, OK9_RS12230, OK9_RS12225, OK9_RS06815, 1138916.3.1418_22.peg, OK9_RS13395, 1138916.3.596_27.peg, 1138916.3.292_30.peg, 1138916.3.170_33.peg, 1138916.3.2169_33.peg, 1138916.3.2378_33.peg, 1138916.3.834_33.peg, OK9_RS08370, OK9_RS14530, OK9_RS07335, OK9_RS19895, OK9_RS16215, 1138916.3.1417_36.peg, 1138916.3.293_45.peg